The Consensus Genome-Scale Metabolic Model of Yeast (hongzhonglu/digital_cell_course): Transport [erm, er]
Organism: Saccharomyces cerevisiae S288C
5 reactions and 1 gene.

1. lignoceric acid transport, ER membrane-ER (r_3937)
   lignoceric acid [endoplasmic reticulum membrane] ⇌ lignoceric acid [endoplasmic reticulum]

2. cerotic acid transport, ER membrane-ER (r_3938)
   cerotic acid [endoplasmic reticulum membrane] ⇌ cerotic acid [endoplasmic reticulum]

3. ergosterol transport, ER-ER membrane (r_3939)
   ergosterol [endoplasmic reticulum] ⇌ ergosterol [endoplasmic reticulum membrane]

4. phosphate transport, ER-ER membrane (r_3940)
   phosphate [endoplasmic reticulum] → phosphate [endoplasmic reticulum membrane]

5. Probable ATP-dependent permease (r_4174)
   cholesterol [endoplasmic reticulum] ⇌ cholesterol [endoplasmic reticulum membrane]
   Genes: ADP1
   Note: added after new annotation (PR #142)